AGORA2 Salmonella enterica subsp enterica serovar Heidelberg str B182: Selenoamino acid metabolism
Organism: Salmonella enterica subsp enterica serovar Heidelberg str B182
3 reactions and 5 genes.

1. Se-Adenosylselenohomocysteine Hydrolase (SEAHCYSHYD), EC 3.3.1.1
   Water + Se-Adenosylselenohomocysteine → Adenosine + Selenohomocysteine  (cytosol)
   Genes: WP_001007166.1

2. Selenophosphate Synthase (SELNPS), EC 2.7.9.3
   ATP + Water + Selenide → AMP + hydrogenphosphate + Selenophosphate  (cytosol)
   Genes: SU5_RS10300 or (WP_000434523.1 or WP_000205251.1)

3. selenocysteine synthase (SELCYSS), EC 2.9.1.1
   Selenophosphate + L-Seryl-tRNA(Sec) → proton + hydrogenphosphate + L-Selenocysteinyl-tRNA(Sec)  (cytosol)
   Genes: WP_000933975.1

Genes: WP_001007166.1, WP_000933975.1, SU5_RS10300, WP_000434523.1, WP_000205251.1